Organism: Campylobacter upsaliensis JV21
Category: Metabolite Pathway / Metabolic
Propagated by homology from SMP0001764

Description
Phospholipids are membrane components in E. coli. The major phospholipids of E. coli are phosphatidylethanolamine, phosphatidylglycerol, and cardiolipin. All phospholipids contain sn-glycerol-3-phosphate esterified with fatty acids at the sn-1 and sn-2 positions. The reaction starts from a glycerone phosphate (dihydroxyacetone phosphate) produced in glycolysis. The glycerone phosphate is transformed into an sn-glycerol 3-phosphate (glycerol 3 phosphate) by NADPH-driven glycerol-3-phosphate dehydrogenase. sn-Glycerol 3-phosphate is transformed to a 1-acyl-sn-glycerol 3-phosphate (lysophosphatidic acid). This can be achieved by an sn-glycerol-3-phosphate acyltransferase that interacts either with a long-chain acyl-CoA or with an acyl-[acp]. The 1-acyl-sn-glycerol 3-phosphate is transformed into a 1,2-diacyl-sn-glycerol 3-phosphate (phosphatidic acid) through a 1-acylglycerol-3-phosphate O-acyltransferase. This compound is then converted into a CPD-diacylglycerol through a CTP phosphatidate cytididyltransferase. CPD-diacylglycerol can be transformed either into an L-1-phosphatidylserine or an L-1-phosphatidylglycerol-phosphate through a phosphatidylserine synthase or a phosphatidylglycerophosphate synthase, respectively. The L-1-phosphatidylserine transforms into L-1-phosphatidylethanolamine through a phosphatidylserine decarboxylase. On the other hand, L-1-phosphatidylglycerol-phosphate gets transformed into an L-1-phosphatidyl-glycerol through a phosphatidylglycerophosphatase. These 2 products combine to produce a cardiolipin and an ethanolamine. The L-1 phosphatidyl-glycerol can also interact with cardiolipin synthase resulting in a glycerol and a cardiolipin.

Pathway: Phospholipid Biosynthesis CL(10:0/15:0/10:0/15:0) (SMP0553675)